A KEGG organism pathway
Organism: Vescimonas coprocola (Prokaryotes > Bacteria > Clostridia > Vescimonas)
Derived from the reference map by orthology, which does not show that the pathway is active here.

Reaction sequence 1:
Step 1: D-Fructose 6-phosphate => D-Glucosamine 6-phosphate. L-Glutamine + D-Fructose 6-phosphate <=> L-Glutamate + D-Glucosamine 6-phosphate (R00768, EC 2.6.1.16). Catalysed by glutamine---fructose-6-phosphate transaminase (isomerizing): glmS (MM50RIKEN_03580).
Step 2: D-Glucosamine 6-phosphate => alpha-D-Glucosamine 1-phosphate. alpha-D-Glucosamine 1-phosphate <=> D-Glucosamine 6-phosphate (R02060, EC 5.4.2.10). Catalysed by phosphoglucosamine mutase: glmM (MM50RIKEN_07900).
Step 3: alpha-D-Glucosamine 1-phosphate => N-Acetyl-alpha-D-glucosamine 1-phosphate. Acetyl-CoA + alpha-D-Glucosamine 1-phosphate <=> CoA + N-Acetyl-alpha-D-glucosamine 1-phosphate (R05332, EC 2.3.1.157). Catalysed by bifunctional UDP-N-acetylglucosamine pyrophosphorylase / glucosamine-1-phosphate N-acetyltransferase: MM50RIKEN_21520.
Step 4: N-Acetyl-alpha-D-glucosamine 1-phosphate => UDP-N-acetyl-alpha-D-glucosamine. UTP + N-Acetyl-alpha-D-glucosamine 1-phosphate <=> Diphosphate + UDP-N-acetyl-alpha-D-glucosamine (R00416, EC 2.7.7.23). Catalysed by bifunctional UDP-N-acetylglucosamine pyrophosphorylase / glucosamine-1-phosphate N-acetyltransferase: MM50RIKEN_21520.
Step 5: UDP-N-acetyl-alpha-D-glucosamine => UDP-N-acetyl-3-(1-carboxyvinyl)-D-glucosamine. Phosphoenolpyruvate + UDP-N-acetyl-alpha-D-glucosamine <=> UDP-N-acetyl-3-(1-carboxyvinyl)-D-glucosamine + Orthophosphate (R00660, EC 2.5.1.7). Catalysed by UDP-N-acetylglucosamine 1-carboxyvinyltransferase: murA (MM50RIKEN_05070), murAB (MM50RIKEN_09680).
Step 6: UDP-N-acetyl-3-(1-carboxyvinyl)-D-glucosamine => UDP-N-acetylmuramate. UDP-N-acetylmuramate + NAD+ <=> UDP-N-acetyl-3-(1-carboxyvinyl)-D-glucosamine + NADH + H+ (R03191, EC 1.3.1.98). Catalysed by UDP-N-acetylmuramate dehydrogenase: murB (MM50RIKEN_06020). Alternatively: UDP-N-acetylmuramate + NADP+ <=> UDP-N-acetyl-3-(1-carboxyvinyl)-D-glucosamine + NADPH + H+ (R03192, EC 1.3.1.98). Catalysed by UDP-N-acetylmuramate dehydrogenase: murB.

Reaction sequence 2 (genes listed for only part of it):
Step 1: alpha-D-Glucose => alpha-D-Glucose 6-phosphate. ATP + alpha-D-Glucose <=> ADP + alpha-D-Glucose 6-phosphate (R01786, EC 2.7.1.2). Catalysed by glucokinase: glcK_1 (MM50RIKEN_06010), glcK_2 (MM50RIKEN_23290).
Step 2: alpha-D-Glucose 6-phosphate => D-Glucose 1-phosphate. D-Glucose 1-phosphate <=> alpha-D-Glucose 6-phosphate (R00959, EC 5.4.2.2). Catalysed by phosphoglucomutase: pgm2 (MM50RIKEN_09720).
Step 3: D-Glucose 1-phosphate => UDP-glucose. Reaction R00289. No gene is listed for this step.

Further reactions:
  D-Glucose 1-phosphate => ADP-glucose. ATP + D-Glucose 1-phosphate <=> Diphosphate + ADP-glucose (R00948, EC 2.7.7.27). Catalysed by glucose-1-phosphate adenylyltransferase: glgC (MM50RIKEN_06870), MM50RIKEN_06880.
  alpha-D-Glucose 6-phosphate <=> D-Fructose 6-phosphate (R13199, EC 5.3.1.9). Catalysed by glucose-6-phosphate isomerase: pgi (MM50RIKEN_19190).

This pathway is Biosynthesis of nucleotide sugars - Vescimonas coprocola.
KEGG pathway vcop01250
Class: Pathway map

Modules complete in this genome:
  UDP-GlcNAc biosynthesis, prokaryotes, Fru-6P => UDP-GlcNAc (M00909)
  UDP-MurNAc biosynthesis, Fru-6P => UDP-MurNAc (M00995)
